tarmodooiiiuuu (hongzhonglu/AlphaGEM): Inositol phosphate metabolism (part 2 of 2)
Organism: Saccharomyces cerevisiae S288C
170 reactions and 12 genes.

reaction | equation | compartment | EC | gene rule | PMID
phosphatidylinositol 4-kinase (1-18:1, 2-18:1), Golgi membrane | H+ + ATP + 1-phosphatidyl-1D-myo-inositol (1-18:1, 2-18:1) => ADP + 1-phosphatidyl-1D-myo-inositol 4-phosphate (1-18:1, 2-18:1) | gm | 2.7.1.67 | Q09711 and Q10366 | 22345606
PI 4-P phosphatase (1-18:1, 2-18:1), Golgi membrane | H2O + 1-phosphatidyl-1D-myo-inositol 4-phosphate (1-18:1, 2-18:1) => phosphate + 2 H+ + 1-phosphatidyl-1D-myo-inositol (1-18:1, 2-18:1) | gm | 3.1.3.- | O14127 | 22345606
PI 4-P phosphatase (1-16:0, 2-16:1), ER membrane | H2O + 1-phosphatidyl-1D-myo-inositol 4-phosphate (1-16:0, 2-16:1) => 2 H+ + phosphate + 1-phosphatidyl-1D-myo-inositol (1-16:0, 2-16:1) | erm | 3.1.3.- | O14127 | 22345606
PI 4-P phosphatase (1-16:1, 2-16:1), ER membrane | H2O + 1-phosphatidyl-1D-myo-inositol 4-phosphate (1-16:1, 2-16:1) => 2 H+ + phosphate + 1-phosphatidyl-1D-myo-inositol (1-16:1, 2-16:1) | erm | 3.1.3.- | O14127 | 22345606
PI 4-P phosphatase (1-18:0, 2-16:1), ER membrane | H2O + 1-phosphatidyl-1D-myo-inositol 4-phosphate (1-18:0, 2-16:1) => 2 H+ + phosphate + 1-phosphatidyl-1D-myo-inositol (1-18:0, 2-16:1) | erm | 3.1.3.- | O14127 | 22345606
PI 4-P phosphatase (1-18:1, 2-16:1), ER membrane | H2O + 1-phosphatidyl-1D-myo-inositol 4-phosphate (1-18:1, 2-16:1) => 2 H+ + phosphate + 1-phosphatidyl-1D-myo-inositol (1-18:1, 2-16:1) | erm | 3.1.3.- | O14127 | 22345606
PI 4-P phosphatase (1-16:0, 2-18:1), ER membrane | H2O + 1-phosphatidyl-1D-myo-inositol 4-phosphate (1-16:0, 2-18:1) => 2 H+ + phosphate + 1-phosphatidyl-1D-myo-inositol (1-16:0, 2-18:1) | erm | 3.1.3.- | O14127 | 22345606
PI 4-P phosphatase (1-16:1, 2-18:1), ER membrane | H2O + 1-phosphatidyl-1D-myo-inositol 4-phosphate (1-16:1, 2-18:1) => 2 H+ + phosphate + 1-phosphatidyl-1D-myo-inositol (1-16:1, 2-18:1) | erm | 3.1.3.- | O14127 | 22345606
PI 4-P phosphatase (1-18:0, 2-18:1), ER membrane | H2O + 1-phosphatidyl-1D-myo-inositol 4-phosphate (1-18:0, 2-18:1) => 2 H+ + phosphate + 1-phosphatidyl-1D-myo-inositol (1-18:0, 2-18:1) | erm | 3.1.3.- | O14127 | 22345606
PI 4-P phosphatase (1-18:1, 2-18:1), ER membrane | H2O + 1-phosphatidyl-1D-myo-inositol 4-phosphate (1-18:1, 2-18:1) => 2 H+ + phosphate + 1-phosphatidyl-1D-myo-inositol (1-18:1, 2-18:1) | erm | 3.1.3.- | O14127 | 22345606
PI 3,5-P2 phosphatase (1-16:0, 2-16:1), cell envelope | H2O + 1-phosphatidyl-1D-myo-inositol 3,5-bisphosphate (1-16:0, 2-16:1) => 2 H+ + 1-phosphatidyl-1D-myo-inositol 3-phosphate (1-16:0, 2-16:1) + phosphate | ce | 3.1.3.-, 3.1.3.36 | O43001 | 22345606
PI 3-P phosphatase (1-16:0, 2-16:1), cell envelope | H2O + 1-phosphatidyl-1D-myo-inositol 3-phosphate (1-16:0, 2-16:1) => 2 H+ + 1-phosphatidyl-1D-myo-inositol (1-16:0, 2-16:1) + phosphate | ce | 3.1.3.-, 3.1.3.36 | O43001 | 22345606
phosphatidylinositol 4-kinase (1-16:0, 2-16:1), cell envelope | H+ + ATP + 1-phosphatidyl-1D-myo-inositol (1-16:0, 2-16:1) => ADP + 1-phosphatidyl-1D-myo-inositol 4-phosphate (1-16:0, 2-16:1) | ce | 2.7.1.67 | Q9UT42 | 22345606
PI 4-P phosphatase (1-16:0, 2-16:1), cell envelope | 1-phosphatidyl-1D-myo-inositol 4-phosphate (1-16:0, 2-16:1) + H2O => 2 H+ + 1-phosphatidyl-1D-myo-inositol (1-16:0, 2-16:1) + phosphate | ce | 3.1.3.-, 3.1.3.36 | O43001 | 22345606
PI 3,5-P2 phosphatase (1-16:1, 2-16:1), cell envelope | H2O + 1-phosphatidyl-1D-myo-inositol 3,5-bisphosphate (1-16:1, 2-16:1) => 2 H+ + phosphate + 1-phosphatidyl-1D-myo-inositol 3-phosphate (1-16:1, 2-16:1) | ce | 3.1.3.-, 3.1.3.36 | O43001 | 22345606
PI 3-P phosphatase (1-16:1, 2-16:1), cell envelope | H2O + 1-phosphatidyl-1D-myo-inositol 3-phosphate (1-16:1, 2-16:1) => 2 H+ + 1-phosphatidyl-1D-myo-inositol (1-16:1, 2-16:1) + phosphate | ce | 3.1.3.-, 3.1.3.36 | O43001 | 22345606
phosphatidylinositol 4-kinase (1-16:1, 2-16:1), cell envelope | H+ + ATP + 1-phosphatidyl-1D-myo-inositol (1-16:1, 2-16:1) => ADP + 1-phosphatidyl-1D-myo-inositol 4-phosphate (1-16:1, 2-16:1) | ce | 2.7.1.67 | Q9UT42 | 22345606
PI 4-P phosphatase (1-16:1, 2-16:1), cell envelope | 1-phosphatidyl-1D-myo-inositol 4-phosphate (1-16:1, 2-16:1) + H2O => 2 H+ + 1-phosphatidyl-1D-myo-inositol (1-16:1, 2-16:1) + phosphate | ce | 3.1.3.-, 3.1.3.36 | O43001 | 22345606
PI 3,5-P2 phosphatase (1-18:0, 2-16:1), cell envelope | H2O + 1-phosphatidyl-1D-myo-inositol 3,5-bisphosphate (1-18:0, 2-16:1) => 2 H+ + phosphate + 1-phosphatidyl-1D-myo-inositol 3-phosphate (1-18:0, 2-16:1) | ce | 3.1.3.-, 3.1.3.36 | O43001 | 22345606
PI 3-P phosphatase (1-18:0, 2-16:1), cell envelope | H2O + 1-phosphatidyl-1D-myo-inositol 3-phosphate (1-18:0, 2-16:1) => 2 H+ + 1-phosphatidyl-1D-myo-inositol (1-18:0, 2-16:1) + phosphate | ce | 3.1.3.-, 3.1.3.36 | O43001 | 22345606
phosphatidylinositol 4-kinase (1-18:0, 2-16:1), cell envelope | H+ + ATP + 1-phosphatidyl-1D-myo-inositol (1-18:0, 2-16:1) => ADP + 1-phosphatidyl-1D-myo-inositol 4-phosphate (1-18:0, 2-16:1) | ce | 2.7.1.67 | Q9UT42 | 22345606
PI 4-P phosphatase (1-18:0, 2-16:1), cell envelope | 1-phosphatidyl-1D-myo-inositol 4-phosphate (1-18:0, 2-16:1) + H2O => 2 H+ + 1-phosphatidyl-1D-myo-inositol (1-18:0, 2-16:1) + phosphate | ce | 3.1.3.-, 3.1.3.36 | O43001 | 22345606
PI 3,5-P2 phosphatase (1-18:1, 2-16:1), cell envelope | H2O + 1-phosphatidyl-1D-myo-inositol 3,5-bisphosphate (1-18:1, 2-16:1) => 2 H+ + phosphate + 1-phosphatidyl-1D-myo-inositol 3-phosphate (1-18:1, 2-16:1) | ce | 3.1.3.-, 3.1.3.36 | O43001 | 22345606
PI 3-P phosphatase (1-18:1, 2-16:1), cell envelope | H2O + 1-phosphatidyl-1D-myo-inositol 3-phosphate (1-18:1, 2-16:1) => 2 H+ + 1-phosphatidyl-1D-myo-inositol (1-18:1, 2-16:1) + phosphate | ce | 3.1.3.-, 3.1.3.36 | O43001 | 22345606
phosphatidylinositol 4-kinase (1-18:1, 2-16:1), cell envelope | H+ + ATP + 1-phosphatidyl-1D-myo-inositol (1-18:1, 2-16:1) => ADP + 1-phosphatidyl-1D-myo-inositol 4-phosphate (1-18:1, 2-16:1) | ce | 2.7.1.67 | Q9UT42 | 22345606
PI 4-P phosphatase (1-18:1, 2-16:1), cell envelope | 1-phosphatidyl-1D-myo-inositol 4-phosphate (1-18:1, 2-16:1) + H2O => 2 H+ + 1-phosphatidyl-1D-myo-inositol (1-18:1, 2-16:1) + phosphate | ce | 3.1.3.-, 3.1.3.36 | O43001 | 22345606
PI 3,5-P2 phosphatase (1-16:0, 2-18:1), cell envelope | H2O + 1-phosphatidyl-1D-myo-inositol 3,5-bisphosphate (1-16:0, 2-18:1) => 2 H+ + phosphate + 1-phosphatidyl-1D-myo-inositol 3-phosphate (1-16:0, 2-18:1) | ce | 3.1.3.-, 3.1.3.36 | O43001 | 22345606
PI 3-P phosphatase (1-16:0, 2-18:1), cell envelope | H2O + 1-phosphatidyl-1D-myo-inositol 3-phosphate (1-16:0, 2-18:1) => 2 H+ + 1-phosphatidyl-1D-myo-inositol (1-16:0, 2-18:1) + phosphate | ce | 3.1.3.-, 3.1.3.36 | O43001 | 22345606
phosphatidylinositol 4-kinase (1-16:0, 2-18:1), cell envelope | H+ + ATP + 1-phosphatidyl-1D-myo-inositol (1-16:0, 2-18:1) => ADP + 1-phosphatidyl-1D-myo-inositol 4-phosphate (1-16:0, 2-18:1) | ce | 2.7.1.67 | Q9UT42 | 22345606
PI 4-P phosphatase (1-16:0, 2-18:1), cell envelope | 1-phosphatidyl-1D-myo-inositol 4-phosphate (1-16:0, 2-18:1) + H2O => 2 H+ + 1-phosphatidyl-1D-myo-inositol (1-16:0, 2-18:1) + phosphate | ce | 3.1.3.-, 3.1.3.36 | O43001 | 22345606
PI 3,5-P2 phosphatase (1-16:1, 2-18:1), cell envelope | H2O + 1-phosphatidyl-1D-myo-inositol 3,5-bisphosphate (1-16:1, 2-18:1) => 2 H+ + phosphate + 1-phosphatidyl-1D-myo-inositol 3-phosphate (1-16:1, 2-18:1) | ce | 3.1.3.-, 3.1.3.36 | O43001 | 22345606
PI 3-P phosphatase (1-16:1, 2-18:1), cell envelope | H2O + 1-phosphatidyl-1D-myo-inositol 3-phosphate (1-16:1, 2-18:1) => 2 H+ + 1-phosphatidyl-1D-myo-inositol (1-16:1, 2-18:1) + phosphate | ce | 3.1.3.-, 3.1.3.36 | O43001 | 22345606
phosphatidylinositol 4-kinase (1-16:1, 2-18:1), cell envelope | H+ + ATP + 1-phosphatidyl-1D-myo-inositol (1-16:1, 2-18:1) => ADP + 1-phosphatidyl-1D-myo-inositol 4-phosphate (1-16:1, 2-18:1) | ce | 2.7.1.67 | Q9UT42 | 22345606
PI 4-P phosphatase (1-16:1, 2-18:1), cell envelope | 1-phosphatidyl-1D-myo-inositol 4-phosphate (1-16:1, 2-18:1) + H2O => 2 H+ + 1-phosphatidyl-1D-myo-inositol (1-16:1, 2-18:1) + phosphate | ce | 3.1.3.-, 3.1.3.36 | O43001 | 22345606
PI 3,5-P2 phosphatase (1-18:0, 2-18:1), cell envelope | H2O + 1-phosphatidyl-1D-myo-inositol 3,5-bisphosphate (1-18:0, 2-18:1) => 2 H+ + phosphate + 1-phosphatidyl-1D-myo-inositol 3-phosphate (1-18:0, 2-18:1) | ce | 3.1.3.-, 3.1.3.36 | O43001 | 22345606
PI 3-P phosphatase (1-18:0, 2-18:1), cell envelope | H2O + 1-phosphatidyl-1D-myo-inositol 3-phosphate (1-18:0, 2-18:1) => 2 H+ + 1-phosphatidyl-1D-myo-inositol (1-18:0, 2-18:1) + phosphate | ce | 3.1.3.-, 3.1.3.36 | O43001 | 22345606
phosphatidylinositol 4-kinase (1-18:0, 2-18:1), cell envelope | H+ + ATP + 1-phosphatidyl-1D-myo-inositol (1-18:0, 2-18:1) => ADP + 1-phosphatidyl-1D-myo-inositol 4-phosphate (1-18:0, 2-18:1) | ce | 2.7.1.67 | Q9UT42 | 22345606
PI 4-P phosphatase (1-18:0, 2-18:1), cell envelope | 1-phosphatidyl-1D-myo-inositol 4-phosphate (1-18:0, 2-18:1) + H2O => 2 H+ + 1-phosphatidyl-1D-myo-inositol (1-18:0, 2-18:1) + phosphate | ce | 3.1.3.-, 3.1.3.36 | O43001 | 22345606
PI 3,5-P2 phosphatase (1-18:1, 2-18:1), cell envelope | H2O + 1-phosphatidyl-1D-myo-inositol 3,5-bisphosphate (1-18:1, 2-18:1) => 2 H+ + phosphate + 1-phosphatidyl-1D-myo-inositol 3-phosphate (1-18:1, 2-18:1) | ce | 3.1.3.-, 3.1.3.36 | O43001 | 22345606
PI 3-P phosphatase (1-18:1, 2-18:1), cell envelope | H2O + 1-phosphatidyl-1D-myo-inositol 3-phosphate (1-18:1, 2-18:1) => 2 H+ + 1-phosphatidyl-1D-myo-inositol (1-18:1, 2-18:1) + phosphate | ce | 3.1.3.-, 3.1.3.36 | O43001 | 22345606
phosphatidylinositol 4-kinase (1-18:1, 2-18:1), cell envelope | H+ + ATP + 1-phosphatidyl-1D-myo-inositol (1-18:1, 2-18:1) => ADP + 1-phosphatidyl-1D-myo-inositol 4-phosphate (1-18:1, 2-18:1) | ce | 2.7.1.67 | Q9UT42 | 22345606
PI 4-P phosphatase (1-18:1, 2-18:1), cell envelope | 1-phosphatidyl-1D-myo-inositol 4-phosphate (1-18:1, 2-18:1) + H2O => 2 H+ + 1-phosphatidyl-1D-myo-inositol (1-18:1, 2-18:1) + phosphate | ce | 3.1.3.-, 3.1.3.36 | O43001 | 22345606
PI 3,5-P2 phosphatase (1-16:0, 2-16:1), cytoplasm | H2O + 1-phosphatidyl-1D-myo-inositol 3,5-bisphosphate (1-16:0, 2-16:1) => 2 H+ + phosphate + 1-phosphatidyl-1D-myo-inositol 3-phosphate (1-16:0, 2-16:1) | cytosol | 3.1.3.-, 3.1.3.36 | O43001 | 22345606
PI 3-P phosphatase (1-16:0, 2-16:1), cytoplasm | H2O + 1-phosphatidyl-1D-myo-inositol 3-phosphate (1-16:0, 2-16:1) => 2 H+ + phosphate + 1-phosphatidyl-1D-myo-inositol (1-16:0, 2-16:1) | cytosol | 3.1.3.-, 3.1.3.36, 3.1.3.64 | O13819 or O43001 | 22345606
PI 3,5-P2 phosphatase (1-16:1, 2-16:1), cytoplasm | H2O + 1-phosphatidyl-1D-myo-inositol 3,5-bisphosphate (1-16:1, 2-16:1) => 2 H+ + phosphate + 1-phosphatidyl-1D-myo-inositol 3-phosphate (1-16:1, 2-16:1) | cytosol | 3.1.3.-, 3.1.3.36 | O43001 | 22345606
PI 3-P phosphatase (1-16:1, 2-16:1), cytoplasm | H2O + 1-phosphatidyl-1D-myo-inositol 3-phosphate (1-16:1, 2-16:1) => 2 H+ + phosphate + 1-phosphatidyl-1D-myo-inositol (1-16:1, 2-16:1) | cytosol | 3.1.3.-, 3.1.3.36, 3.1.3.64 | O13819 or O43001 | 22345606
PI 3,5-P2 phosphatase (1-18:0, 2-16:1), cytoplasm | H2O + 1-phosphatidyl-1D-myo-inositol 3,5-bisphosphate (1-18:0, 2-16:1) => 2 H+ + phosphate + 1-phosphatidyl-1D-myo-inositol 3-phosphate (1-18:0, 2-16:1) | cytosol | 3.1.3.-, 3.1.3.36 | O43001 | 22345606
PI 3-P phosphatase (1-18:0, 2-16:1), cytoplasm | H2O + 1-phosphatidyl-1D-myo-inositol 3-phosphate (1-18:0, 2-16:1) => 2 H+ + phosphate + 1-phosphatidyl-1D-myo-inositol (1-18:0, 2-16:1) | cytosol | 3.1.3.-, 3.1.3.36, 3.1.3.64 | O13819 or O43001 | 22345606
PI 3,5-P2 phosphatase (1-18:1, 2-16:1), cytoplasm | H2O + 1-phosphatidyl-1D-myo-inositol 3,5-bisphosphate (1-18:1, 2-16:1) => 2 H+ + phosphate + 1-phosphatidyl-1D-myo-inositol 3-phosphate (1-18:1, 2-16:1) | cytosol | 3.1.3.-, 3.1.3.36 | O43001 | 22345606
PI 3-P phosphatase (1-18:1, 2-16:1), cytoplasm | H2O + 1-phosphatidyl-1D-myo-inositol 3-phosphate (1-18:1, 2-16:1) => 2 H+ + phosphate + 1-phosphatidyl-1D-myo-inositol (1-18:1, 2-16:1) | cytosol | 3.1.3.-, 3.1.3.36, 3.1.3.64 | O13819 or O43001 | 22345606
PI 3,5-P2 phosphatase (1-16:0, 2-18:1), cytoplasm | H2O + 1-phosphatidyl-1D-myo-inositol 3,5-bisphosphate (1-16:0, 2-18:1) => 2 H+ + phosphate + 1-phosphatidyl-1D-myo-inositol 3-phosphate (1-16:0, 2-18:1) | cytosol | 3.1.3.-, 3.1.3.36 | O43001 | 22345606
PI 3-P phosphatase (1-16:0, 2-18:1), cytoplasm | H2O + 1-phosphatidyl-1D-myo-inositol 3-phosphate (1-16:0, 2-18:1) => 2 H+ + phosphate + 1-phosphatidyl-1D-myo-inositol (1-16:0, 2-18:1) | cytosol | 3.1.3.-, 3.1.3.36, 3.1.3.64 | O13819 or O43001 | 22345606
PI 3,5-P2 phosphatase (1-16:1, 2-18:1), cytoplasm | H2O + 1-phosphatidyl-1D-myo-inositol 3,5-bisphosphate (1-16:1, 2-18:1) => 2 H+ + phosphate + 1-phosphatidyl-1D-myo-inositol 3-phosphate (1-16:1, 2-18:1) | cytosol | 3.1.3.-, 3.1.3.36 | O43001 | 22345606
PI 3-P phosphatase (1-16:1, 2-18:1), cytoplasm | H2O + 1-phosphatidyl-1D-myo-inositol 3-phosphate (1-16:1, 2-18:1) => 2 H+ + phosphate + 1-phosphatidyl-1D-myo-inositol (1-16:1, 2-18:1) | cytosol | 3.1.3.-, 3.1.3.36, 3.1.3.64 | O13819 or O43001 | 22345606
PI 3,5-P2 phosphatase (1-18:0, 2-18:1), cytoplasm | H2O + 1-phosphatidyl-1D-myo-inositol 3,5-bisphosphate (1-18:0, 2-18:1) => 2 H+ + phosphate + 1-phosphatidyl-1D-myo-inositol 3-phosphate (1-18:0, 2-18:1) | cytosol | 3.1.3.-, 3.1.3.36 | O43001 | 22345606
PI 3-P phosphatase (1-18:0, 2-18:1), cytoplasm | H2O + 1-phosphatidyl-1D-myo-inositol 3-phosphate (1-18:0, 2-18:1) => 2 H+ + phosphate + 1-phosphatidyl-1D-myo-inositol (1-18:0, 2-18:1) | cytosol | 3.1.3.-, 3.1.3.36, 3.1.3.64 | O13819 or O43001 | 22345606
PI 3,5-P2 phosphatase (1-18:1, 2-18:1), cytoplasm | H2O + 1-phosphatidyl-1D-myo-inositol 3,5-bisphosphate (1-18:1, 2-18:1) => 2 H+ + phosphate + 1-phosphatidyl-1D-myo-inositol 3-phosphate (1-18:1, 2-18:1) | cytosol | 3.1.3.-, 3.1.3.36 | O43001 | 22345606
PI 3-P phosphatase (1-18:1, 2-18:1), cytoplasm | H2O + 1-phosphatidyl-1D-myo-inositol 3-phosphate (1-18:1, 2-18:1) => 2 H+ + phosphate + 1-phosphatidyl-1D-myo-inositol (1-18:1, 2-18:1) | cytosol | 3.1.3.-, 3.1.3.36, 3.1.3.64 | O13819 or O43001 | 22345606
PI 4,5-P2 phosphatase (1-16:0, 2-16:1), cell envelope | 1-phosphatidyl-1D-myo-inositol 4,5-bisphosphate (1-16:0, 2-16:1) + H2O => 2 H+ + 1-phosphatidyl-1D-myo-inositol 4-phosphate (1-16:0, 2-16:1) + phosphate | ce | 3.1.3.-, 3.1.3.36 | O43001 | 22345606
PI 4,5-P2 phosphatase (1-16:1, 2-16:1), cell envelope | 1-phosphatidyl-1D-myo-inositol 4,5-bisphosphate (1-16:1, 2-16:1) + H2O => 2 H+ + 1-phosphatidyl-1D-myo-inositol 4-phosphate (1-16:1, 2-16:1) + phosphate | ce | 3.1.3.-, 3.1.3.36 | O43001 | 22345606
PI 4,5-P2 phosphatase (1-18:0, 2-16:1), cell envelope | 1-phosphatidyl-1D-myo-inositol 4,5-bisphosphate (1-18:0, 2-16:1) + H2O => 2 H+ + 1-phosphatidyl-1D-myo-inositol 4-phosphate (1-18:0, 2-16:1) + phosphate | ce | 3.1.3.-, 3.1.3.36 | O43001 | 22345606
PI 4,5-P2 phosphatase (1-18:1, 2-16:1), cell envelope | 1-phosphatidyl-1D-myo-inositol 4,5-bisphosphate (1-18:1, 2-16:1) + H2O => 2 H+ + 1-phosphatidyl-1D-myo-inositol 4-phosphate (1-18:1, 2-16:1) + phosphate | ce | 3.1.3.-, 3.1.3.36 | O43001 | 22345606
PI 4,5-P2 phosphatase (1-16:0, 2-18:1), cell envelope | 1-phosphatidyl-1D-myo-inositol 4,5-bisphosphate (1-16:0, 2-18:1) + H2O => 2 H+ + 1-phosphatidyl-1D-myo-inositol 4-phosphate (1-16:0, 2-18:1) + phosphate | ce | 3.1.3.-, 3.1.3.36 | O43001 | 22345606
PI 4,5-P2 phosphatase (1-16:1, 2-18:1), cell envelope | 1-phosphatidyl-1D-myo-inositol 4,5-bisphosphate (1-16:1, 2-18:1) + H2O => 2 H+ + 1-phosphatidyl-1D-myo-inositol 4-phosphate (1-16:1, 2-18:1) + phosphate | ce | 3.1.3.-, 3.1.3.36 | O43001 | 22345606
PI 4,5-P2 phosphatase (1-18:0, 2-18:1), cell envelope | 1-phosphatidyl-1D-myo-inositol 4,5-bisphosphate (1-18:0, 2-18:1) + H2O => 2 H+ + 1-phosphatidyl-1D-myo-inositol 4-phosphate (1-18:0, 2-18:1) + phosphate | ce | 3.1.3.-, 3.1.3.36 | O43001 | 22345606
PI 4,5-P2 phosphatase (1-18:1, 2-18:1), cell envelope | 1-phosphatidyl-1D-myo-inositol 4,5-bisphosphate (1-18:1, 2-18:1) + H2O => 2 H+ + 1-phosphatidyl-1D-myo-inositol 4-phosphate (1-18:1, 2-18:1) + phosphate | ce | 3.1.3.-, 3.1.3.36 | O43001 | 22345606
PI 4,5-P2 phosphatase (1-16:0, 2-16:1), cytoplasm | H2O + 1-phosphatidyl-1D-myo-inositol 4,5-bisphosphate (1-16:0, 2-16:1) => 2 H+ + phosphate + 1-phosphatidyl-1D-myo-inositol 4-phosphate (1-16:0, 2-16:1) | cytosol | 3.1.3.-, 3.1.3.36 | O43001 | 22345606
PI 4-P phosphatase (1-16:0, 2-16:1), cytoplasm | H2O + 1-phosphatidyl-1D-myo-inositol 4-phosphate (1-16:0, 2-16:1) => 2 H+ + phosphate + 1-phosphatidyl-1D-myo-inositol (1-16:0, 2-16:1) | cytosol | 3.1.3.-, 3.1.3.36 | O43001 | 22345606
PI 4,5-P2 phosphatase (1-16:1, 2-16:1), cytoplasm | H2O + 1-phosphatidyl-1D-myo-inositol 4,5-bisphosphate (1-16:1, 2-16:1) => 2 H+ + phosphate + 1-phosphatidyl-1D-myo-inositol 4-phosphate (1-16:1, 2-16:1) | cytosol | 3.1.3.-, 3.1.3.36 | O43001 | 22345606
PI 4-P phosphatase (1-16:1, 2-16:1), cytoplasm | H2O + 1-phosphatidyl-1D-myo-inositol 4-phosphate (1-16:1, 2-16:1) => 2 H+ + phosphate + 1-phosphatidyl-1D-myo-inositol (1-16:1, 2-16:1) | cytosol | 3.1.3.-, 3.1.3.36 | O43001 | 22345606
PI 4,5-P2 phosphatase (1-18:0, 2-16:1), cytoplasm | H2O + 1-phosphatidyl-1D-myo-inositol 4,5-bisphosphate (1-18:0, 2-16:1) => 2 H+ + phosphate + 1-phosphatidyl-1D-myo-inositol 4-phosphate (1-18:0, 2-16:1) | cytosol | 3.1.3.-, 3.1.3.36 | O43001 | 22345606
PI 4-P phosphatase (1-18:0, 2-16:1), cytoplasm | H2O + 1-phosphatidyl-1D-myo-inositol 4-phosphate (1-18:0, 2-16:1) => 2 H+ + phosphate + 1-phosphatidyl-1D-myo-inositol (1-18:0, 2-16:1) | cytosol | 3.1.3.-, 3.1.3.36 | O43001 | 22345606
PI 4,5-P2 phosphatase (1-18:1, 2-16:1), cytoplasm | H2O + 1-phosphatidyl-1D-myo-inositol 4,5-bisphosphate (1-18:1, 2-16:1) => 2 H+ + phosphate + 1-phosphatidyl-1D-myo-inositol 4-phosphate (1-18:1, 2-16:1) | cytosol | 3.1.3.-, 3.1.3.36 | O43001 | 22345606
PI 4-P phosphatase (1-18:1, 2-16:1), cytoplasm | H2O + 1-phosphatidyl-1D-myo-inositol 4-phosphate (1-18:1, 2-16:1) => 2 H+ + phosphate + 1-phosphatidyl-1D-myo-inositol (1-18:1, 2-16:1) | cytosol | 3.1.3.-, 3.1.3.36 | O43001 | 22345606
PI 4,5-P2 phosphatase (1-16:0, 2-18:1), cytoplasm | H2O + 1-phosphatidyl-1D-myo-inositol 4,5-bisphosphate (1-16:0, 2-18:1) => 2 H+ + phosphate + 1-phosphatidyl-1D-myo-inositol 4-phosphate (1-16:0, 2-18:1) | cytosol | 3.1.3.-, 3.1.3.36 | O43001 | 22345606
PI 4-P phosphatase (1-16:0, 2-18:1), cytoplasm | H2O + 1-phosphatidyl-1D-myo-inositol 4-phosphate (1-16:0, 2-18:1) => 2 H+ + phosphate + 1-phosphatidyl-1D-myo-inositol (1-16:0, 2-18:1) | cytosol | 3.1.3.-, 3.1.3.36 | O43001 | 22345606
PI 4,5-P2 phosphatase (1-16:1, 2-18:1), cytoplasm | H2O + 1-phosphatidyl-1D-myo-inositol 4,5-bisphosphate (1-16:1, 2-18:1) => 2 H+ + phosphate + 1-phosphatidyl-1D-myo-inositol 4-phosphate (1-16:1, 2-18:1) | cytosol | 3.1.3.-, 3.1.3.36 | O43001 | 22345606
PI 4-P phosphatase (1-16:1, 2-18:1), cytoplasm | H2O + 1-phosphatidyl-1D-myo-inositol 4-phosphate (1-16:1, 2-18:1) => 2 H+ + phosphate + 1-phosphatidyl-1D-myo-inositol (1-16:1, 2-18:1) | cytosol | 3.1.3.-, 3.1.3.36 | O43001 | 22345606
PI 4,5-P2 phosphatase (1-18:0, 2-18:1), cytoplasm | H2O + 1-phosphatidyl-1D-myo-inositol 4,5-bisphosphate (1-18:0, 2-18:1) => 2 H+ + phosphate + 1-phosphatidyl-1D-myo-inositol 4-phosphate (1-18:0, 2-18:1) | cytosol | 3.1.3.-, 3.1.3.36 | O43001 | 22345606
PI 4-P phosphatase (1-18:0, 2-18:1), cytoplasm | H2O + 1-phosphatidyl-1D-myo-inositol 4-phosphate (1-18:0, 2-18:1) => 2 H+ + phosphate + 1-phosphatidyl-1D-myo-inositol (1-18:0, 2-18:1) | cytosol | 3.1.3.-, 3.1.3.36 | O43001 | 22345606
PI 4,5-P2 phosphatase (1-18:1, 2-18:1), cytoplasm | H2O + 1-phosphatidyl-1D-myo-inositol 4,5-bisphosphate (1-18:1, 2-18:1) => 2 H+ + phosphate + 1-phosphatidyl-1D-myo-inositol 4-phosphate (1-18:1, 2-18:1) | cytosol | 3.1.3.-, 3.1.3.36 | O43001 | 22345606
PI 4-P phosphatase (1-18:1, 2-18:1), cytoplasm | H2O + 1-phosphatidyl-1D-myo-inositol 4-phosphate (1-18:1, 2-18:1) => 2 H+ + phosphate + 1-phosphatidyl-1D-myo-inositol (1-18:1, 2-18:1) | cytosol | 3.1.3.-, 3.1.3.36 | O43001 | 22345606